CoA synthesis in Clostridium hathewayi DSM 13479
Subsystem of AGORA 1.03 Clostridium hathewayi DSM 13479, a genome-scale metabolic model of Clostridium hathewayi DSM 13479. It holds 11 reactions and 12 genes.

1. acyl-carrier protein synthase, EC 2.7.8.7
   apoprotein + Coenzyme A => acyl carrier protein + proton + adenosine 3,5-bismonophosphate(4-)  (cytosol)
   Genes: g.26553.CDS.3671

2. 2 dehydropantoate formaldehyde lyase 3 methyl 2 oxobutanoate forming
   2-Dehydropantoate <=> 3-methyl-2-oxobutanoate + formaldehyde  (cytosol)
   Genes: g.26553.CDS.4668

3. 3-methyl-2-oxobutanoate hydroxymethyltransferase, EC 2.1.2.11
   3-methyl-2-oxobutanoate + Water + 5,10-Methylenetetrahydrofolate => 2-Dehydropantoate + 5,6,7,8-Tetrahydrofolate  (cytosol)
   Genes: g.26553.CDS.4668

4. 2 dehydropantoate 2 reductase
   2-Dehydropantoate + proton + Nicotinamide adenine dinucleotide phosphate - reduced <=> Nicotinamide adenine dinucleotide phosphate + (R)-Pantoate  (cytosol)
   Genes: g.26553.CDS.5101 or (g.26553.CDS.205 or g.26553.CDS.5138 or g.26553.CDS.3008) or (g.26553.CDS.3008 or g.26553.CDS.5138 or g.26553.CDS.205)

5. pantothenate synthase, EC 6.3.2.1
   beta-alanine + ATP + (R)-Pantoate => AMP + proton + (R)-Pantothenate + Diphosphate  (cytosol)
   Genes: unknown gene

6. Pantothenate Kinase, EC 2.7.1.33
   ATP + (R)-Pantothenate => D-4-Phosphopantothenate + ADP + proton  (cytosol)
   Genes: g.26553.CDS.5996 or g.26553.CDS.1302

7. Phosphopantothenate-Cysteine Ligase, EC 6.3.2, 6.3.2.5
   D-4-Phosphopantothenate + ATP + L-cysteine => N-((R)-4-Phosphopantothenoyl)-L-cysteine + AMP + proton + Diphosphate  (cytosol)
   Genes: g.26553.CDS.5585

8. Phosphopantothenoylcysteine Decarboxylase, EC 4.1.1.36
   N-((R)-4-Phosphopantothenoyl)-L-cysteine + proton => carbon dioxide + Pantetheine 4-phosphate  (cytosol)
   Genes: g.26553.CDS.5585 and g.26553.CDS.5585

9. Phosphopantetheine Adenylyltransferase (Ec 2.7.7.3)
   ATP + proton + Pantetheine 4-phosphate => Dephospho-CoA + Diphosphate  (cytosol)
   Genes: g.26553.CDS.4961 or g.26553.CDS.1849

10. Dephospho Coenzyme A Kinase, EC 2.7.1.24
   ATP + Dephospho-CoA => ADP + Coenzyme A + proton  (cytosol)
   Genes: g.26553.CDS.4556

11. (R)-4-Phosphopantothenate:L-Cysteine Ligase Ec:6.3.2.5
   D-4-Phosphopantothenate + CTP + L-cysteine => N-((R)-4-Phosphopantothenoyl)-L-cysteine + CMP + proton + Diphosphate  (cytosol)
   Genes: g.26553.CDS.5585

Genes: g.26553.CDS.4668, g.26553.CDS.3671, g.26553.CDS.4556, g.26553.CDS.5101, g.26553.CDS.205, g.26553.CDS.5138, g.26553.CDS.3008, g.26553.CDS.5996, g.26553.CDS.1302, g.26553.CDS.5585, g.26553.CDS.4961, g.26553.CDS.1849